Transport, extracellular in Blautia gnavus ERR171257 (part 1 of 2)
Subsystem of AGORA2 Blautia gnavus ERR171257, a genome-scale metabolic model of Blautia gnavus ERR171257, version 2.01. It holds 137 reactions and 115 genes.

- 4-Aminobenzoate [extracellular space] + H+ [extracellular space] => 4-Aminobenzoate [cytosol] + H+ [cytosol]. 4-aminobenzoic acid transport via proton symport, no gene assigned.
- Acetaldehyde [extracellular space] <=> Acetaldehyde [cytosol]. Acetaldehyde Reversible Transport, no gene assigned. MetaNetX MNXR95212.
- N-acetyl-D-galactosamine [extracellular space] + H+ [extracellular space] <=> N-acetyl-D-galactosamine [cytosol] + H+ [cytosol]. N-acetylgalactosamine reversible transport via proton symport, no gene assigned.
- N-acetyl-D-glucosamine [extracellular space] + H+ [extracellular space] => N-acetyl-D-glucosamine [cytosol] + H+ [cytosol]. N-acetylglucosamine transport via proton symport irreversible, no gene assigned.
- N-acetyl-D-glucosamine [extracellular space] + Phosphoenolpyruvate [cytosol] => N-acetyl-D-glucosamine 6-phosphate(2-) [cytosol] + Pyruvate [cytosol]. N-Acetyl-D-glucosamine transport via PEP:Pyr PTS (EC 2.7.1.69), encoded by (ERR171257.contigs.RAST.CDS.2492 or ERR171257.contigs.RAST.CDS.1038) and ERR171257.contigs.RAST.CDS.874 and ERR171257.contigs.RAST.CDS.1038 and ERR171257.contigs.RAST.CDS.874. MetaNetX MNXR81468.
- N-acetylneuraminate [extracellular space] + ATP [cytosol] + H2O [cytosol] => N-acetylneuraminate [cytosol] + ADP [cytosol] + H+ [cytosol] + phosphate [cytosol]. N-acetylneuraminic acid uptake via ABC transporter, no gene assigned.
- Acetate [extracellular space] <=> Acetate [cytosol]. acetate transporter, no gene assigned.
- Adenine [extracellular space] + H+ [extracellular space] => Adenine [cytosol] + H+ [cytosol]. adenine transport in via proton symport, no gene assigned.
- Adenosylcobalamin [extracellular space] + ATP [cytosol] + H2O [cytosol] => Adenosylcobalamin [cytosol] + ADP [cytosol] + H+ [cytosol] + phosphate [cytosol]. Adenosylcobalamin transport via ABC system, encoded by unknown gene and ERR171257.contigs.RAST.CDS.2747 and unknown gene. MetaNetX MNXR79875.
- L-alanyl-L-aspartate [extracellular space] + ATP [cytosol] + H2O [cytosol] => ADP [cytosol] + L-alanyl-L-aspartate [cytosol] + H+ [cytosol] + phosphate [cytosol]. L-alanyl-L-aspartate transport via ABC system, encoded by ERR171257.contigs.RAST.CDS.2294 or (ERR171257.contigs.RAST.CDS.2296 or ERR171257.contigs.RAST.CDS.2130) or (ERR171257.contigs.RAST.CDS.2295 or ERR171257.contigs.RAST.CDS.2129) or (ERR171257.contigs.RAST.CDS.2128 or ERR171257.contigs.RAST.CDS.2298). MetaNetX MNXR66728.
- L-alanyl-L-glutamine [extracellular space] + ATP [cytosol] + H2O [cytosol] => ADP [cytosol] + L-alanyl-L-glutamine [cytosol] + H+ [cytosol] + phosphate [cytosol]. L-alanyl-L-glutamine transport via ABC system, encoded by ERR171257.contigs.RAST.CDS.2294 or (ERR171257.contigs.RAST.CDS.2130 or ERR171257.contigs.RAST.CDS.2296) or (ERR171257.contigs.RAST.CDS.2129 or ERR171257.contigs.RAST.CDS.2295) or (ERR171257.contigs.RAST.CDS.2298 or ERR171257.contigs.RAST.CDS.2128). MetaNetX MNXR66733.
- L-alanyl-L-glutamate [extracellular space] + ATP [cytosol] + H2O [cytosol] => ADP [cytosol] + L-alanyl-L-glutamate [cytosol] + H+ [cytosol] + phosphate [cytosol]. L-alanyl-L-glutamate transport via ABC system, encoded by ERR171257.contigs.RAST.CDS.2294 or (ERR171257.contigs.RAST.CDS.2296 or ERR171257.contigs.RAST.CDS.2130) or (ERR171257.contigs.RAST.CDS.2295 or ERR171257.contigs.RAST.CDS.2129) or (ERR171257.contigs.RAST.CDS.2128 or ERR171257.contigs.RAST.CDS.2298). MetaNetX MNXR27782.
- L-alanylglycine [extracellular space] + ATP [cytosol] + H2O [cytosol] => ADP [cytosol] + L-alanylglycine [cytosol] + H+ [cytosol] + phosphate [cytosol]. L-alanylglycine transport via ABC system, encoded by ERR171257.contigs.RAST.CDS.2294 or (ERR171257.contigs.RAST.CDS.2296 or ERR171257.contigs.RAST.CDS.2130) or (ERR171257.contigs.RAST.CDS.2295 or ERR171257.contigs.RAST.CDS.2129) or (ERR171257.contigs.RAST.CDS.2128 or ERR171257.contigs.RAST.CDS.2298). MetaNetX MNXR66734.
- L-alanyl-L-histidine [extracellular space] + ATP [cytosol] + H2O [cytosol] => ADP [cytosol] + L-alanyl-L-histidine [cytosol] + H+ [cytosol] + phosphate [cytosol]. L-alanyl-L-histidine transport via ABC system, encoded by ERR171257.contigs.RAST.CDS.2294 or (ERR171257.contigs.RAST.CDS.2296 or ERR171257.contigs.RAST.CDS.2130) or (ERR171257.contigs.RAST.CDS.2129 or ERR171257.contigs.RAST.CDS.2295) or (ERR171257.contigs.RAST.CDS.2128 or ERR171257.contigs.RAST.CDS.2298). MetaNetX MNXR66735.
- L-alanyl-L-leucine [extracellular space] + ATP [cytosol] + H2O [cytosol] => ADP [cytosol] + L-alanyl-L-leucine [cytosol] + H+ [cytosol] + phosphate [cytosol]. L-alanyl-L-leucine transport via ABC system, encoded by ERR171257.contigs.RAST.CDS.2294 or (ERR171257.contigs.RAST.CDS.2130 or ERR171257.contigs.RAST.CDS.2296) or (ERR171257.contigs.RAST.CDS.2129 or ERR171257.contigs.RAST.CDS.2295) or (ERR171257.contigs.RAST.CDS.2298 or ERR171257.contigs.RAST.CDS.2128). MetaNetX MNXR66736.
- L-alanyl-L-threonine [extracellular space] + ATP [cytosol] + H2O [cytosol] => ADP [cytosol] + L-alanyl-L-threonine [cytosol] + H+ [cytosol] + phosphate [cytosol]. L-alanyl-L-threonine transport via ABC system, encoded by ERR171257.contigs.RAST.CDS.2294 or (ERR171257.contigs.RAST.CDS.2296 or ERR171257.contigs.RAST.CDS.2130) or (ERR171257.contigs.RAST.CDS.2295 or ERR171257.contigs.RAST.CDS.2129) or (ERR171257.contigs.RAST.CDS.2298 or ERR171257.contigs.RAST.CDS.2128). MetaNetX MNXR79909.
- L-alanine [extracellular space] + H+ [extracellular space] <=> L-alanine [cytosol] + H+ [cytosol]. L-Alanine Reversible Transport via Proton Symport, no gene assigned. MetaNetX MNXR95704.
- L-alanine [extracellular space] + Sodium [extracellular space] <=> L-alanine [cytosol] + Sodium [cytosol]. Alanine-Sodium symporter, encoded by ERR171257.contigs.RAST.CDS.1464. MetaNetX MNXR637.
- Arbutin [extracellular space] + Phosphoenolpyruvate [cytosol] => Arbutin 6-phosphate [cytosol] + Pyruvate [cytosol]. arbutin transport via PEP:Pyr PTS, encoded by ERR171257.contigs.RAST.CDS.1038 and (ERR171257.contigs.RAST.CDS.1225 or ERR171257.contigs.RAST.CDS.1767 or ERR171257.contigs.RAST.CDS.243 or ERR171257.contigs.RAST.CDS.1227 or ERR171257.contigs.RAST.CDS.2207 or ERR171257.contigs.RAST.CDS.163 or ERR171257.contigs.RAST.CDS.1468 or ERR171257.contigs.RAST.CDS.164) and (ERR171257.contigs.RAST.CDS.164 or ERR171257.contigs.RAST.CDS.1468 or ERR171257.contigs.RAST.CDS.163 or ERR171257.contigs.RAST.CDS.2207 or ERR171257.contigs.RAST.CDS.1227 or ERR171257.contigs.RAST.CDS.243 or ERR171257.contigs.RAST.CDS.1767 or ERR171257.contigs.RAST.CDS.1225) and (ERR171257.contigs.RAST.CDS.2207 or ERR171257.contigs.RAST.CDS.163 or ERR171257.contigs.RAST.CDS.1468 or ERR171257.contigs.RAST.CDS.164 or ERR171257.contigs.RAST.CDS.1225 or ERR171257.contigs.RAST.CDS.243 or ERR171257.contigs.RAST.CDS.1767 or ERR171257.contigs.RAST.CDS.1227) and (ERR171257.contigs.RAST.CDS.2492 or ERR171257.contigs.RAST.CDS.1038). MetaNetX MNXR27756.
- L-arabinose [extracellular space] + ATP [cytosol] + H2O [cytosol] => ADP [cytosol] + L-arabinose [cytosol] + H+ [cytosol] + phosphate [cytosol]. L-arabinose transport via ABC system (EC 3.6.3.17), encoded by ((ERR171257.contigs.RAST.CDS.1212 or ERR171257.contigs.RAST.CDS.2970) and (ERR171257.contigs.RAST.CDS.1213 or ERR171257.contigs.RAST.CDS.2969 or ERR171257.contigs.RAST.CDS.1557) and (ERR171257.contigs.RAST.CDS.1558 or ERR171257.contigs.RAST.CDS.1214 or ERR171257.contigs.RAST.CDS.2968 or ERR171257.contigs.RAST.CDS.2918)) or (ERR171257.contigs.RAST.CDS.886 or ERR171257.contigs.RAST.CDS.454 or ERR171257.contigs.RAST.CDS.449). MetaNetX MNXR774.
- L-arginine [extracellular space] + H+ [extracellular space] <=> L-arginine [cytosol] + H+ [cytosol]. L-arganine reversible transport via proton symport, no gene assigned.
- L-asparagine [extracellular space] + H+ [extracellular space] <=> L-asparagine [cytosol] + H+ [cytosol]. L-asparagine reversible transport via proton symport, no gene assigned. MetaNetX MNXR849.
- L-aspartate [extracellular space] + H+ [extracellular space] <=> L-aspartate [cytosol] + H+ [cytosol]. L-aspartate reversible transport via proton symport, no gene assigned. MetaNetX MNXR873.
- ATP [cytosol] + Biotin [extracellular space] + H2O [cytosol] => ADP [cytosol] + Biotin [cytosol] + H+ [cytosol] + phosphate [cytosol]. Biotin transport via ABC system, encoded by ERR171257.contigs.RAST.CDS.1999. MetaNetX MNXR27598.
- calcium(2+) [extracellular space] + H+ [cytosol] => calcium(2+) [cytosol] + H+ [extracellular space]. Calcium transport via proton antiport, irreversible, no gene assigned. MetaNetX MNXR1036.
- ATP [cytosol] + Cob(I)alamin [extracellular space] + H2O [cytosol] => ADP [cytosol] + Cob(I)alamin [cytosol] + H+ [cytosol] + phosphate [cytosol]. Cob(1)alamin transport via ABC system (EC 3.6.3.33), encoded by unknown genes and ERR171257.contigs.RAST.CDS.2747. MetaNetX MNXR81871.
- ATP [cytosol] + Cob(II)alamin [extracellular space] + H2O [cytosol] => ADP [cytosol] + Cob(II)alamin [cytosol] + H+ [cytosol] + phosphate [cytosol]. Cob(II)alamin transport via ABC system, encoded by unknown genes and ERR171257.contigs.RAST.CDS.2747. MetaNetX MNXR79901.
- ATP [cytosol] + Cadmium [cytosol] + H2O [cytosol] => ADP [cytosol] + Cadmium [extracellular space] + H+ [cytosol] + phosphate [cytosol]. cadmium transport out via ABC system (EC 3.6.3.3, 3.6.3.46), encoded by ERR171257.contigs.RAST.CDS.1831 or ERR171257.contigs.RAST.CDS.1833 or ERR171257.contigs.RAST.CDS.1249 or ERR171257.contigs.RAST.CDS.2115. MetaNetX MNXR19981.
- cellobiose [extracellular space] + Phosphoenolpyruvate [cytosol] => 6-Phospho-beta-D-glucosyl-(1,4)-D-glucose [cytosol] + Pyruvate [cytosol]. cellobiose transport via PEPPyr PTS, encoded by (ERR171257.contigs.RAST.CDS.356 and ERR171257.contigs.RAST.CDS.357) or ERR171257.contigs.RAST.CDS.355. MetaNetX MNXR66727.
- ATP [cytosol] + L-cysteinylglycine [extracellular space] + H2O [cytosol] => ADP [cytosol] + L-cysteinylglycine [cytosol] + H+ [cytosol] + phosphate [cytosol]. L-cysteinylglycine transport via ABC system, encoded by ERR171257.contigs.RAST.CDS.2294 or (ERR171257.contigs.RAST.CDS.2296 or ERR171257.contigs.RAST.CDS.2130) or (ERR171257.contigs.RAST.CDS.2295 or ERR171257.contigs.RAST.CDS.2129) or (ERR171257.contigs.RAST.CDS.2128 or ERR171257.contigs.RAST.CDS.2298). MetaNetX MNXR1130.
- CO2 [extracellular space] <=> CO2 [cytosol]. CO2 Transporter via Diffusion, no gene assigned. MetaNetX MNXR96810.
- Co2+ [cytosol] <=> Co2+ [extracellular space]. cobalt transport in/out via permease (no H+), encoded by ERR171257.contigs.RAST.CDS.539. MetaNetX MNXR82021.
- chromate [cytosol] + H+ [extracellular space] <=> chromate [extracellular space] + H+ [cytosol]. chromate transport out via proton antiport, encoded by ERR171257.contigs.RAST.CDS.2356 or ERR171257.contigs.RAST.CDS.2355. MetaNetX MNXR79905.
- L-cysteine [extracellular space] + H+ [extracellular space] <=> L-cysteine [cytosol] + H+ [cytosol]. L-cysteine reversible transport via proton symport, no gene assigned.
- meso-2,6-Diaminoheptanedioate [extracellular space] + ATP [cytosol] + H2O [cytosol] => meso-2,6-Diaminoheptanedioate [cytosol] + ADP [cytosol] + H+ [cytosol] + phosphate [cytosol]. M-diaminopimelic acid ABC transport, no gene assigned. MetaNetX MNXR1433.
- ATP [cytosol] + Dextrin [extracellular space] + H2O [cytosol] => ADP [cytosol] + Dextrin [cytosol] + H+ [cytosol] + phosphate [cytosol]. Dextrin uptake via ABC transporter, no gene assigned.
- ATP [cytosol] + 2-deoxy-D-ribose [extracellular space] + H2O [cytosol] => ADP [cytosol] + 2-deoxy-D-ribose [cytosol] + H+ [cytosol] + phosphate [cytosol]. Deoxyribose transport via ABC system, encoded by ERR171257.contigs.RAST.CDS.769 and ERR171257.contigs.RAST.CDS.767 and (ERR171257.contigs.RAST.CDS.1497 or ERR171257.contigs.RAST.CDS.1763 or ERR171257.contigs.RAST.CDS.768 or ERR171257.contigs.RAST.CDS.1761) and ERR171257.contigs.RAST.CDS.770. MetaNetX MNXR53371.
- H+ [extracellular space] + D-lactate [extracellular space] <=> H+ [cytosol] + D-lactate [cytosol]. D-Lactate Transport via Proton Symport, no gene assigned. MetaNetX MNXR97838.
- Ethanol [extracellular space] + H+ [extracellular space] <=> Ethanol [cytosol] + H+ [cytosol]. ethanol reversible transport via proton symport, no gene assigned.
- ATP [cytosol] + Fe2+ [extracellular space] + H2O [cytosol] => ADP [cytosol] + Fe2+ [cytosol] + H+ [cytosol] + phosphate [cytosol]. iron (II) transport via ABC system, encoded by ERR171257.contigs.RAST.CDS.1245 or ERR171257.contigs.RAST.CDS.1150. MetaNetX MNXR2211.
- ATP [cytosol] + Fe3+ [extracellular space] + H2O [cytosol] => ADP [cytosol] + Fe3+ [cytosol] + H+ [cytosol] + phosphate [cytosol]. iron (III) transport via ABC system (EC 3.6.3.30), no gene assigned. MetaNetX MNXR2227.
- ATP [cytosol] + Ferrichrome [extracellular space] + H2O [cytosol] => ADP [cytosol] + Ferrichrome [cytosol] + H+ [cytosol] + phosphate [cytosol]. Ferrichrome transport via ABC module, encoded by ERR171257.contigs.RAST.CDS.2449 and ERR171257.contigs.RAST.CDS.2452 and ERR171257.contigs.RAST.CDS.2451. MetaNetX MNXR2233.
- Folate [extracellular space] + H+ [extracellular space] <=> Folate [cytosol] + H+ [cytosol]. Folate Transport via Proton Symport, no gene assigned. MetaNetX MNXR99612.
- Formate [extracellular space] + H+ [extracellular space] <=> Formate [cytosol] + H+ [cytosol]. formate transport in via proton symport, encoded by ERR171257.contigs.RAST.CDS.2467. MetaNetX MNXR2278.
- D-Fructose [extracellular space] + Phosphoenolpyruvate [cytosol] => D-Fructose 1-phosphate [cytosol] + Pyruvate [cytosol]. D-fructose transport via PEP:Pyr PTS, encoded by ERR171257.contigs.RAST.CDS.1038 and (ERR171257.contigs.RAST.CDS.677 or ERR171257.contigs.RAST.CDS.678 or ERR171257.contigs.RAST.CDS.676) and (ERR171257.contigs.RAST.CDS.678 or ERR171257.contigs.RAST.CDS.676 or ERR171257.contigs.RAST.CDS.677) and (ERR171257.contigs.RAST.CDS.2492 or ERR171257.contigs.RAST.CDS.1038) and (ERR171257.contigs.RAST.CDS.678 or ERR171257.contigs.RAST.CDS.676 or ERR171257.contigs.RAST.CDS.677). MetaNetX MNXR82881.
- Fumarate [extracellular space] + H+ [extracellular space] => Fumarate [cytosol] + H+ [cytosol]. fumarate irreversible transport via symport, no gene assigned.
- galactitol [extracellular space] + Phosphoenolpyruvate [cytosol] => Galactitol 1-phosphate [cytosol] + Pyruvate [cytosol]. Galactitol transport via PEP:Pyr PTS, encoded by unknown genes and ERR171257.contigs.RAST.CDS.1038 and (ERR171257.contigs.RAST.CDS.2492 or ERR171257.contigs.RAST.CDS.1038) and unknown gene. MetaNetX MNXR2532.
- ATP [cytosol] + D-Galactose [extracellular space] + H2O [cytosol] => ADP [cytosol] + D-Galactose [cytosol] + H+ [cytosol] + phosphate [cytosol]. D-galactose transport via ABC system (EC 3.6.3.17), no gene assigned. MetaNetX MNXR50923.
- D-Glucosamine [extracellular space] + Phosphoenolpyruvate [cytosol] => D-Glucosamine 6-phosphate [cytosol] + Pyruvate [cytosol]. D-glucosamine transport via PEP:Pyr PTS, encoded by ERR171257.contigs.RAST.CDS.1038 and (ERR171257.contigs.RAST.CDS.2492 or ERR171257.contigs.RAST.CDS.1038). MetaNetX MNXR2545.
- ATP [cytosol] + D-glucose [extracellular space] + H2O [cytosol] => ADP [cytosol] + D-glucose [cytosol] + H+ [cytosol] + phosphate [cytosol]. D-glucose transport via ABC system (EC 3.6.3.17), encoded by ((ERR171257.contigs.RAST.CDS.2918 or ERR171257.contigs.RAST.CDS.2968 or ERR171257.contigs.RAST.CDS.1558 or ERR171257.contigs.RAST.CDS.1214) and (ERR171257.contigs.RAST.CDS.1213 or ERR171257.contigs.RAST.CDS.2969 or ERR171257.contigs.RAST.CDS.1557) and (ERR171257.contigs.RAST.CDS.1212 or ERR171257.contigs.RAST.CDS.2970)) or (ERR171257.contigs.RAST.CDS.886 or ERR171257.contigs.RAST.CDS.454 or ERR171257.contigs.RAST.CDS.449). MetaNetX MNXR93922.
- D-glucose [extracellular space] + Phosphoenolpyruvate [cytosol] => D-Glucose 6-phosphate [cytosol] + Pyruvate [cytosol]. D-glucose transport via PEP:Pyr PTS, encoded by unknown genes and (ERR171257.contigs.RAST.CDS.1038 or ERR171257.contigs.RAST.CDS.875)) or ((ERR171257.contigs.RAST.CDS.1038 or ERR171257.contigs.RAST.CDS.2492) and (ERR171257.contigs.RAST.CDS.875 or ERR171257.contigs.RAST.CDS.1038) and unknown gene and ERR171257.contigs.RAST.CDS.1038 and unknown gene) or (ERR171257.contigs.RAST.CDS.2896 and ERR171257.contigs.RAST.CDS.2896). MetaNetX MNXR93928.
- ATP [cytosol] + L-glutamine [extracellular space] + H2O [cytosol] => ADP [cytosol] + L-glutamine [cytosol] + H+ [cytosol] + phosphate [cytosol]. L-glutamine transport via ABC system (EC 3.6.3.21), encoded by unknown genes and ERR171257.contigs.RAST.CDS.2428) or ERR171257.contigs.RAST.CDS.2429. MetaNetX MNXR2704.
- ATP [cytosol] + L-glutamate [extracellular space] + H2O [cytosol] => ADP [cytosol] + L-glutamate [cytosol] + H+ [cytosol] + phosphate [cytosol]. L-glutamate transport via ABC system (EC 3.6.3.21), encoded by ERR171257.contigs.RAST.CDS.1434. MetaNetX MNXR39726.
- L-glutamate [extracellular space] + H+ [extracellular space] <=> L-glutamate [cytosol] + H+ [cytosol]. L-glutamate transport via proton symport, reversible, encoded by ERR171257.contigs.RAST.CDS.540 or ERR171257.contigs.RAST.CDS.777. MetaNetX MNXR31615.
- ATP [cytosol] + Glycyl-L-asparagine [extracellular space] + H2O [cytosol] => ADP [cytosol] + Glycyl-L-asparagine [cytosol] + H+ [cytosol] + phosphate [cytosol]. Glycyl-L-asparagine transport via ABC system, encoded by ERR171257.contigs.RAST.CDS.2294 or (ERR171257.contigs.RAST.CDS.2296 or ERR171257.contigs.RAST.CDS.2130) or (ERR171257.contigs.RAST.CDS.2129 or ERR171257.contigs.RAST.CDS.2295) or (ERR171257.contigs.RAST.CDS.2128 or ERR171257.contigs.RAST.CDS.2298). MetaNetX MNXR66738.
- ATP [cytosol] + Glycyl-L-aspartate [extracellular space] + H2O [cytosol] => ADP [cytosol] + Glycyl-L-aspartate [cytosol] + H+ [cytosol] + phosphate [cytosol]. Glycyl-L-aspartate transport via ABC system, encoded by ERR171257.contigs.RAST.CDS.2294 or (ERR171257.contigs.RAST.CDS.2296 or ERR171257.contigs.RAST.CDS.2130) or (ERR171257.contigs.RAST.CDS.2295 or ERR171257.contigs.RAST.CDS.2129) or (ERR171257.contigs.RAST.CDS.2128 or ERR171257.contigs.RAST.CDS.2298). MetaNetX MNXR66732.
- ATP [cytosol] + Glycerol 3-phosphate [extracellular space] + H2O [cytosol] => ADP [cytosol] + Glycerol 3-phosphate [cytosol] + H+ [cytosol] + phosphate [cytosol]. sn-Glycerol 3-phosphate transport via ABC system (EC 3.6.3.20), encoded by ERR171257.contigs.RAST.CDS.457. MetaNetX MNXR2750.
- ATP [cytosol] + Gly-Cys [extracellular space] + H2O [cytosol] => ADP [cytosol] + Gly-Cys [cytosol] + H+ [cytosol] + phosphate [cytosol]. Gly-Cys ABC transporter, encoded by ERR171257.contigs.RAST.CDS.2294 or (ERR171257.contigs.RAST.CDS.2296 or ERR171257.contigs.RAST.CDS.2130) or (ERR171257.contigs.RAST.CDS.2295 or ERR171257.contigs.RAST.CDS.2129) or (ERR171257.contigs.RAST.CDS.2128 or ERR171257.contigs.RAST.CDS.2298). MetaNetX MNXR29608.
- ATP [cytosol] + Glycyl-L-glutamine [extracellular space] + H2O [cytosol] => ADP [cytosol] + Glycyl-L-glutamine [cytosol] + H+ [cytosol] + phosphate [cytosol]. Glycyl-L-glutamine transport via ABC system, encoded by ERR171257.contigs.RAST.CDS.2294 or (ERR171257.contigs.RAST.CDS.2130 or ERR171257.contigs.RAST.CDS.2296) or (ERR171257.contigs.RAST.CDS.2295 or ERR171257.contigs.RAST.CDS.2129) or (ERR171257.contigs.RAST.CDS.2128 or ERR171257.contigs.RAST.CDS.2298). MetaNetX MNXR66739.
- ATP [cytosol] + Glycyl-L-glutamate [extracellular space] + H2O [cytosol] => ADP [cytosol] + Glycyl-L-glutamate [cytosol] + H+ [cytosol] + phosphate [cytosol]. Glycyl-L-glutamate transport via ABC system, encoded by ERR171257.contigs.RAST.CDS.2294 or (ERR171257.contigs.RAST.CDS.2130 or ERR171257.contigs.RAST.CDS.2296) or (ERR171257.contigs.RAST.CDS.2129 or ERR171257.contigs.RAST.CDS.2295) or (ERR171257.contigs.RAST.CDS.2128 or ERR171257.contigs.RAST.CDS.2298). MetaNetX MNXR66729.
- Glycylleucine [extracellular space] + H+ [extracellular space] => Glycylleucine [cytosol] + H+ [cytosol]. Transport of Glycylleucine by the Apical Pept1 Amino Acid Transporters, encoded by ERR171257.contigs.RAST.CDS.2294 or (ERR171257.contigs.RAST.CDS.2296 or ERR171257.contigs.RAST.CDS.2130) or (ERR171257.contigs.RAST.CDS.2129 or ERR171257.contigs.RAST.CDS.2295) or (ERR171257.contigs.RAST.CDS.2298 or ERR171257.contigs.RAST.CDS.2128). MetaNetX MNXR100350.
- ATP [cytosol] + Glycyl-L-methionine [extracellular space] + H2O [cytosol] => ADP [cytosol] + Glycyl-L-methionine [cytosol] + H+ [cytosol] + phosphate [cytosol]. Glycyl-L-methionine transport via ABC system, encoded by ERR171257.contigs.RAST.CDS.2294 or (ERR171257.contigs.RAST.CDS.2296 or ERR171257.contigs.RAST.CDS.2130) or (ERR171257.contigs.RAST.CDS.2295 or ERR171257.contigs.RAST.CDS.2129) or (ERR171257.contigs.RAST.CDS.2128 or ERR171257.contigs.RAST.CDS.2298). MetaNetX MNXR66730.
- ATP [cytosol] + Glycylphenylalanine [extracellular space] + H2O [cytosol] => ADP [cytosol] + Glycylphenylalanine [cytosol] + H+ [cytosol] + phosphate [cytosol]. Glycyl-L-phenylalanine transport via ABC system, encoded by ERR171257.contigs.RAST.CDS.2294 or (ERR171257.contigs.RAST.CDS.2130 or ERR171257.contigs.RAST.CDS.2296) or (ERR171257.contigs.RAST.CDS.2295 or ERR171257.contigs.RAST.CDS.2129) or (ERR171257.contigs.RAST.CDS.2298 or ERR171257.contigs.RAST.CDS.2128). MetaNetX MNXR29610.